Reactions with no subsystem in an organism or community that the file does not name (part 58 of 106)
Subsystem of modelKMX_Humantransferin (edkerk/pcSecYeastSpecies), a genome-scale metabolic model of an organism or community that the file does not name. It holds 17128 reactions and 738 genes.

12976. r_KLMA_30504_subunit_degradation
   392 ATP + 392 H2O + KLMA 30504 subunit => 392 H+ + 392 ADP + 392 phosphate + 18 L-glycine + 20 L-serine + 14 L-glutamate + 9 L-glutamine + 26 L-aspartate + 14 L-alanine + 12 L-asparagine + 10 L-arginine + 16 L-threonine + 6 L-cysteine + 3 L-tryptophan + 6 L-methionine + 38 L-leucine + 27 L-valine + 15 L-isoleucine + 23 L-lysine + 12 L-proline + 5 L-histidine + 17 L-phenylalanine + 12 L-tyrosine  (cytoplasm)

12977. KLMA_30505 signal peptide recognition
   KLMA 30505 peptide => KLMA 30505 translocate 1  (cytoplasm)

12978. KLMA_30505 signal peptide recognition
   KLMA 30505 translocate 1 => KLMA 30505 translocate 2  (cytoplasm)

12979. Biding of KLMA_30505-SRPC-SRC to the translocator SEC61C SRCPC and SRC dissociation
   2 H2O + 2 GTP + KLMA 30505 translocate 2 => H+ + 2 phosphate + 2 GDP + KLMA 30505 translocate 3  (cytoplasm)

12980. Biding of KLMA_30505-SRPC-SRC to the translocator SEC61C alternative SRCPC and SRC dissociation
   2 H2O + 2 GTP + KLMA 30505 translocate 2 => H+ + 2 phosphate + 2 GDP + KLMA 30505 translocate 3  (cytoplasm)

12981. KLMA_30509_Post_translation_PSTA_sec_RAC_complex
   KLMA 30509 peptide => KLMA 30509 translocate 1  (cytoplasm)

12982. KLMA_30509_Post_translation_PSTA_sec_Ssa1_Ydj1_Snl1_complex
   ATP + H2O + KLMA 30509 translocate 1 => H+ + ADP + phosphate + KLMA 30509 translocate 2  (cytoplasm)

12983. KLMA_30509_Post_translation_PSTA_sec_SEC61SEC63C_complex
   KLMA 30509 translocate 2 => KLMA 30509 translocate 3  (cytoplasm)

12984. KLMA_30523 folding into c
   KLMA 30523 peptide => KLMA 30523 folding  (cytoplasm)

12985. KLMA_30523 Misfolding
   KLMA 30523 folding => KLMA 30523 misfolding  (cytoplasm)

12986. KLMA_30523 Misfolding
   KLMA 30523 misfolding => KLMA 30523 subunit  (cytoplasm)

12987. r_KLMA_30523_subunit_degradation
   243 ATP + 243 H2O + KLMA 30523 subunit => 243 H+ + 243 ADP + 243 phosphate + 13 L-glycine + 9 L-serine + 11 L-glutamate + 7 L-glutamine + 13 L-aspartate + 8 L-alanine + 9 L-asparagine + 7 L-arginine + 14 L-threonine + 2 L-cysteine + 2 L-tryptophan + 4 L-methionine + 15 L-leucine + 11 L-valine + 16 L-isoleucine + 11 L-lysine + 17 L-proline + 3 L-histidine + 7 L-phenylalanine + 9 L-tyrosine  (cytoplasm)

12988. KLMA_30526 folding into c
   KLMA 30526 peptide => KLMA 30526 folding  (cytoplasm)

12989. KLMA_30526 Misfolding
   KLMA 30526 folding => KLMA 30526 misfolding  (cytoplasm)

12990. KLMA_30526 Misfolding
   KLMA 30526 misfolding => KLMA 30526 subunit  (cytoplasm)

12991. r_KLMA_30526_subunit_degradation
   425 ATP + 425 H2O + KLMA 30526 subunit => 425 H+ + 425 ADP + 425 phosphate + 24 L-glycine + 24 L-serine + 28 L-glutamate + 7 L-glutamine + 23 L-aspartate + 17 L-alanine + 7 L-asparagine + 20 L-arginine + 19 L-threonine + 9 L-cysteine + 2 L-tryptophan + 6 L-methionine + 38 L-leucine + 20 L-valine + 30 L-isoleucine + 24 L-lysine + 14 L-proline + 4 L-histidine + 8 L-phenylalanine + 4 L-tyrosine  (cytoplasm)

12992. KLMA_30539 signal peptide recognition
   KLMA 30539 peptide => KLMA 30539 translocate 1  (cytoplasm)

12993. KLMA_30539 signal peptide recognition
   KLMA 30539 translocate 1 => KLMA 30539 translocate 2  (cytoplasm)

12994. Biding of KLMA_30539-SRPC-SRC to the translocator SEC61C SRCPC and SRC dissociation
   2 H2O + 2 GTP + KLMA 30539 translocate 2 => H+ + 2 phosphate + 2 GDP + KLMA 30539 translocate 3  (cytoplasm)

12995. Biding of KLMA_30539-SRPC-SRC to the translocator SEC61C alternative SRCPC and SRC dissociation
   2 H2O + 2 GTP + KLMA 30539 translocate 2 => H+ + 2 phosphate + 2 GDP + KLMA 30539 translocate 3  (cytoplasm)

12996. KLMA_30545 signal peptide recognition
   KLMA 30545 peptide => KLMA 30545 translocate 1  (cytoplasm)

12997. KLMA_30545 signal peptide recognition
   KLMA 30545 translocate 1 => KLMA 30545 translocate 2  (cytoplasm)

12998. Biding of KLMA_30545-SRPC-SRC to the translocator SEC61C SRCPC and SRC dissociation
   2 H2O + 2 GTP + KLMA 30545 translocate 2 => H+ + 2 phosphate + 2 GDP + KLMA 30545 translocate 3  (cytoplasm)

12999. Biding of KLMA_30545-SRPC-SRC to the translocator SEC61C alternative SRCPC and SRC dissociation
   2 H2O + 2 GTP + KLMA 30545 translocate 2 => H+ + 2 phosphate + 2 GDP + KLMA 30545 translocate 3  (cytoplasm)

13000. KLMA_30556 folding into c
   KLMA 30556 peptide => KLMA 30556 folding  (cytoplasm)

13001. KLMA_30556 Misfolding
   KLMA 30556 folding => KLMA 30556 misfolding  (cytoplasm)

13002. KLMA_30556 Misfolding
   KLMA 30556 misfolding => KLMA 30556 subunit  (cytoplasm)

13003. r_KLMA_30556_subunit_degradation
   737 ATP + 737 H2O + KLMA 30556 subunit => 737 H+ + 737 ADP + 737 phosphate + 35 L-glycine + 33 L-serine + 38 L-glutamate + 21 L-glutamine + 33 L-aspartate + 27 L-alanine + 37 L-asparagine + 21 L-arginine + 25 L-threonine + 8 L-cysteine + 10 L-tryptophan + 14 L-methionine + 56 L-leucine + 34 L-valine + 38 L-isoleucine + 44 L-lysine + 27 L-proline + 18 L-histidine + 29 L-phenylalanine + 20 L-tyrosine  (cytoplasm)

13004. KLMA_30557 folding into c
   KLMA 30557 peptide => KLMA 30557 folding  (cytoplasm)

13005. KLMA_30557 Misfolding
   KLMA 30557 folding => KLMA 30557 misfolding  (cytoplasm)

13006. KLMA_30557 Misfolding
   KLMA 30557 misfolding => KLMA 30557 subunit  (cytoplasm)

13007. r_KLMA_30557_subunit_degradation
   471 ATP + 471 H2O + KLMA 30557 subunit => 471 H+ + 471 ADP + 471 phosphate + 12 L-glycine + 26 L-serine + 28 L-glutamate + 14 L-glutamine + 27 L-aspartate + 10 L-alanine + 18 L-asparagine + 10 L-arginine + 22 L-threonine + 13 L-cysteine + 6 L-tryptophan + 10 L-methionine + 29 L-leucine + 23 L-valine + 25 L-isoleucine + 29 L-lysine + 12 L-proline + 9 L-histidine + 24 L-phenylalanine + 17 L-tyrosine  (cytoplasm)

13008. KLMA_30562 folding into c
   KLMA 30562 peptide => KLMA 30562 folding  (cytoplasm)

13009. KLMA_30562 Misfolding
   KLMA 30562 folding => KLMA 30562 misfolding  (cytoplasm)

13010. KLMA_30562 Misfolding
   KLMA 30562 misfolding => KLMA 30562 subunit  (cytoplasm)

13011. r_KLMA_30562_subunit_degradation
   384 ATP + 384 H2O + KLMA 30562 subunit => 384 H+ + 384 ADP + 384 phosphate + 17 L-glycine + 18 L-serine + 29 L-glutamate + 10 L-glutamine + 16 L-aspartate + 7 L-alanine + 11 L-asparagine + 5 L-arginine + 18 L-threonine + L-cysteine + 8 L-tryptophan + 5 L-methionine + 34 L-leucine + 26 L-valine + 13 L-isoleucine + 27 L-lysine + 19 L-proline + 12 L-histidine + 12 L-phenylalanine + 9 L-tyrosine  (cytoplasm)

13012. KLMA_30577 folding into c
   KLMA 30577 peptide => KLMA 30577 folding  (cytoplasm)

13013. KLMA_30577 Misfolding
   KLMA 30577 folding => KLMA 30577 misfolding  (cytoplasm)

13014. KLMA_30577 Misfolding
   KLMA 30577 misfolding => KLMA 30577 subunit  (cytoplasm)

13015. r_KLMA_30577_subunit_degradation
   439 ATP + 439 H2O + KLMA 30577 subunit => 439 H+ + 439 ADP + 439 phosphate + 14 L-glycine + 16 L-serine + 25 L-glutamate + 13 L-glutamine + 22 L-aspartate + 21 L-alanine + 21 L-asparagine + 19 L-arginine + 17 L-threonine + 6 L-cysteine + 5 L-tryptophan + 5 L-methionine + 30 L-leucine + 24 L-valine + 20 L-isoleucine + 21 L-lysine + 21 L-proline + 11 L-histidine + 14 L-phenylalanine + 14 L-tyrosine  (cytoplasm)

13016. KLMA_30583_Post_translation_PSTA_sec_RAC_complex
   KLMA 30583 peptide => KLMA 30583 translocate 1  (cytoplasm)

13017. KLMA_30583_Post_translation_PSTA_sec_Ssa1_Ydj1_Snl1_complex
   ATP + H2O + KLMA 30583 translocate 1 => H+ + ADP + phosphate + KLMA 30583 translocate 2  (cytoplasm)

13018. KLMA_30583_Post_translation_PSTA_sec_SEC61SEC63C_complex
   KLMA 30583 translocate 2 => KLMA 30583 translocate 3  (cytoplasm)

13019. KLMA_30588 folding into c
   KLMA 30588 peptide => KLMA 30588 folding  (cytoplasm)

13020. KLMA_30588 Misfolding
   KLMA 30588 folding => KLMA 30588 misfolding  (cytoplasm)

13021. KLMA_30588 Misfolding
   KLMA 30588 misfolding => KLMA 30588 subunit  (cytoplasm)

13022. r_KLMA_30588_subunit_degradation
   696 ATP + 696 H2O + KLMA 30588 subunit => 696 H+ + 696 ADP + 696 phosphate + 22 L-glycine + 45 L-serine + 26 L-glutamate + 13 L-glutamine + 35 L-aspartate + 24 L-alanine + 31 L-asparagine + 15 L-arginine + 29 L-threonine + 17 L-cysteine + 9 L-tryptophan + 13 L-methionine + 72 L-leucine + 31 L-valine + 30 L-isoleucine + 33 L-lysine + 29 L-proline + 17 L-histidine + 24 L-phenylalanine + 22 L-tyrosine  (cytoplasm)

13023. KLMA_30595_Post_translation_PSTA_sec_RAC_complex
   KLMA 30595 peptide => KLMA 30595 translocate 1  (cytoplasm)

13024. KLMA_30595_Post_translation_PSTA_sec_Ssa1_Ydj1_Snl1_complex
   ATP + H2O + KLMA 30595 translocate 1 => H+ + ADP + phosphate + KLMA 30595 translocate 2  (cytoplasm)

13025. KLMA_30595_Post_translation_PSTA_sec_SEC61SEC63C_complex
   KLMA 30595 translocate 2 => KLMA 30595 translocate 3  (cytoplasm)

13026. KLMA_30601_Post_translation_PSTA_sec_RAC_complex
   KLMA 30601 peptide => KLMA 30601 translocate 1  (cytoplasm)

13027. KLMA_30601_Post_translation_PSTA_sec_Ssa1_Ydj1_Snl1_complex
   ATP + H2O + KLMA 30601 translocate 1 => H+ + ADP + phosphate + KLMA 30601 translocate 2  (cytoplasm)

13028. KLMA_30601_Post_translation_PSTA_sec_SEC61SEC63C_complex
   KLMA 30601 translocate 2 => KLMA 30601 translocate 3  (cytoplasm)

13029. KLMA_30602 folding into c
   KLMA 30602 peptide => KLMA 30602 folding  (cytoplasm)

13030. KLMA_30602 Misfolding
   KLMA 30602 folding => KLMA 30602 misfolding  (cytoplasm)

13031. KLMA_30602 Misfolding
   KLMA 30602 misfolding => KLMA 30602 subunit  (cytoplasm)

13032. r_KLMA_30602_subunit_degradation
   919 ATP + 919 H2O + KLMA 30602 subunit => 919 H+ + 919 ADP + 919 phosphate + 48 L-glycine + 48 L-serine + 44 L-glutamate + 21 L-glutamine + 43 L-aspartate + 56 L-alanine + 22 L-asparagine + 27 L-arginine + 50 L-threonine + 7 L-cysteine + 11 L-tryptophan + 10 L-methionine + 62 L-leucine + 55 L-valine + 37 L-isoleucine + 48 L-lysine + 41 L-proline + 16 L-histidine + 29 L-phenylalanine + 33 L-tyrosine  (cytoplasm)

13033. KLMA_30607_Post_translation_PSTA_sec_RAC_complex
   KLMA 30607 peptide => KLMA 30607 translocate 1  (cytoplasm)

13034. KLMA_30607_Post_translation_PSTA_sec_Ssa1_Ydj1_Snl1_complex
   ATP + H2O + KLMA 30607 translocate 1 => H+ + ADP + phosphate + KLMA 30607 translocate 2  (cytoplasm)

13035. KLMA_30607_Post_translation_PSTA_sec_SEC61SEC63C_complex
   KLMA 30607 translocate 2 => KLMA 30607 translocate 3  (cytoplasm)

13036. KLMA_30617 signal peptide recognition
   KLMA 30617 peptide => KLMA 30617 translocate 1  (cytoplasm)

13037. KLMA_30617 signal peptide recognition
   KLMA 30617 translocate 1 => KLMA 30617 translocate 2  (cytoplasm)

13038. Biding of KLMA_30617-SRPC-SRC to the translocator SEC61C SRCPC and SRC dissociation
   2 H2O + 2 GTP + KLMA 30617 translocate 2 => H+ + 2 phosphate + 2 GDP + KLMA 30617 translocate 3  (cytoplasm)

13039. Biding of KLMA_30617-SRPC-SRC to the translocator SEC61C alternative SRCPC and SRC dissociation
   2 H2O + 2 GTP + KLMA 30617 translocate 2 => H+ + 2 phosphate + 2 GDP + KLMA 30617 translocate 3  (cytoplasm)

13040. KLMA_30634 folding into c
   KLMA 30634 peptide => KLMA 30634 folding  (cytoplasm)

13041. KLMA_30634 Misfolding
   KLMA 30634 folding => KLMA 30634 misfolding  (cytoplasm)

13042. KLMA_30634 Misfolding
   KLMA 30634 misfolding => KLMA 30634 subunit  (cytoplasm)

13043. r_KLMA_30634_subunit_degradation
   434 ATP + 434 H2O + KLMA 30634 subunit => 434 H+ + 434 ADP + 434 phosphate + 19 L-glycine + 23 L-serine + 28 L-glutamate + 11 L-glutamine + 21 L-aspartate + 40 L-alanine + 10 L-asparagine + 8 L-arginine + 20 L-threonine + 2 L-tryptophan + 5 L-methionine + 28 L-leucine + 26 L-valine + 24 L-isoleucine + 32 L-lysine + 10 L-proline + 4 L-histidine + 14 L-phenylalanine + 10 L-tyrosine  (cytoplasm)

13044. KLMA_30641 folding into c
   KLMA 30641 peptide => KLMA 30641 folding  (cytoplasm)

13045. KLMA_30641 Misfolding
   KLMA 30641 folding => KLMA 30641 misfolding  (cytoplasm)

13046. KLMA_30641 Misfolding
   KLMA 30641 misfolding => KLMA 30641 subunit  (cytoplasm)

13047. r_KLMA_30641_subunit_degradation
   377 ATP + 377 H2O + KLMA 30641 subunit => 377 H+ + 377 ADP + 377 phosphate + 17 L-glycine + 20 L-serine + 23 L-glutamate + 5 L-glutamine + 12 L-aspartate + 28 L-alanine + 14 L-asparagine + 12 L-arginine + 15 L-threonine + 3 L-cysteine + 2 L-tryptophan + 6 L-methionine + 24 L-leucine + 19 L-valine + 24 L-isoleucine + 20 L-lysine + 17 L-proline + 6 L-histidine + 14 L-phenylalanine + 10 L-tyrosine  (cytoplasm)

13048. KLMA_30643 folding into c
   KLMA 30643 peptide => KLMA 30643 folding  (cytoplasm)

13049. KLMA_30643 Misfolding
   KLMA 30643 folding => KLMA 30643 misfolding  (cytoplasm)

13050. KLMA_30643 Misfolding
   KLMA 30643 misfolding => KLMA 30643 subunit  (cytoplasm)

13051. r_KLMA_30643_subunit_degradation
   548 ATP + 548 H2O + KLMA 30643 subunit => 548 H+ + 548 ADP + 548 phosphate + 29 L-glycine + 29 L-serine + 36 L-glutamate + 21 L-glutamine + 27 L-aspartate + 23 L-alanine + 14 L-asparagine + 22 L-arginine + 17 L-threonine + 7 L-cysteine + 5 L-tryptophan + 8 L-methionine + 40 L-leucine + 24 L-valine + 35 L-isoleucine + 29 L-lysine + 17 L-proline + 4 L-histidine + 21 L-phenylalanine + 15 L-tyrosine  (cytoplasm)

13052. KLMA_30650 folding into c
   KLMA 30650 peptide => KLMA 30650 folding  (cytoplasm)

13053. KLMA_30650 Misfolding
   KLMA 30650 folding => KLMA 30650 misfolding  (cytoplasm)

13054. KLMA_30650 Misfolding
   KLMA 30650 misfolding => KLMA 30650 subunit  (cytoplasm)

13055. r_KLMA_30650_subunit_degradation
   279 ATP + 279 H2O + KLMA 30650 subunit => 279 H+ + 279 ADP + 279 phosphate + 13 L-glycine + 13 L-serine + 17 L-glutamate + 7 L-glutamine + 12 L-aspartate + 21 L-alanine + 7 L-asparagine + 8 L-arginine + 10 L-threonine + 4 L-cysteine + 2 L-tryptophan + 4 L-methionine + 25 L-leucine + 13 L-valine + 18 L-isoleucine + 18 L-lysine + 11 L-proline + 5 L-histidine + 3 L-phenylalanine + 5 L-tyrosine  (cytoplasm)

13056. KLMA_30671 folding into c
   KLMA 30671 peptide => KLMA 30671 folding  (cytoplasm)

13057. KLMA_30671 Misfolding
   KLMA 30671 folding => KLMA 30671 misfolding  (cytoplasm)

13058. KLMA_30671 Misfolding
   KLMA 30671 misfolding => KLMA 30671 subunit  (cytoplasm)

13059. r_KLMA_30671_subunit_degradation
   487 ATP + 487 H2O + KLMA 30671 subunit => 487 H+ + 487 ADP + 487 phosphate + 29 L-glycine + 26 L-serine + 33 L-glutamate + 8 L-glutamine + 23 L-aspartate + 36 L-alanine + 14 L-asparagine + 17 L-arginine + 19 L-threonine + 3 L-cysteine + 5 L-tryptophan + 11 L-methionine + 26 L-leucine + 24 L-valine + 13 L-isoleucine + 27 L-lysine + 12 L-proline + 11 L-histidine + 19 L-phenylalanine + 20 L-tyrosine  (cytoplasm)

13060. KLMA_30687 folding into c
   KLMA 30687 peptide => KLMA 30687 folding  (cytoplasm)

13061. KLMA_30687 Misfolding
   KLMA 30687 folding => KLMA 30687 misfolding  (cytoplasm)

13062. KLMA_30687 Misfolding
   KLMA 30687 misfolding => KLMA 30687 subunit  (cytoplasm)

13063. r_KLMA_30687_subunit_degradation
   583 ATP + 583 H2O + KLMA 30687 subunit => 583 H+ + 583 ADP + 583 phosphate + 33 L-glycine + 20 L-serine + 31 L-glutamate + 13 L-glutamine + 27 L-aspartate + 51 L-alanine + 16 L-asparagine + 13 L-arginine + 24 L-threonine + 11 L-cysteine + 4 L-tryptophan + 11 L-methionine + 42 L-leucine + 33 L-valine + 30 L-isoleucine + 32 L-lysine + 12 L-proline + 15 L-histidine + 18 L-phenylalanine + 14 L-tyrosine  (cytoplasm)

13064. KLMA_30697 folding into c
   KLMA 30697 peptide => KLMA 30697 folding  (cytoplasm)

13065. KLMA_30697 Misfolding
   KLMA 30697 folding => KLMA 30697 misfolding  (cytoplasm)

13066. KLMA_30697 Misfolding
   KLMA 30697 misfolding => KLMA 30697 subunit  (cytoplasm)

13067. r_KLMA_30697_subunit_degradation
   1030 ATP + 1030 H2O + KLMA 30697 subunit => 1030 H+ + 1030 ADP + 1030 phosphate + 79 L-glycine + 43 L-serine + 52 L-glutamate + 24 L-glutamine + 45 L-aspartate + 67 L-alanine + 38 L-asparagine + 16 L-arginine + 46 L-threonine + 6 L-cysteine + 5 L-tryptophan + 14 L-methionine + 72 L-leucine + 72 L-valine + 53 L-isoleucine + 60 L-lysine + 40 L-proline + 12 L-histidine + 29 L-phenylalanine + 21 L-tyrosine  (cytoplasm)

13068. KLMA_30705 folding into c
   KLMA 30705 peptide => KLMA 30705 folding  (cytoplasm)

13069. KLMA_30705 Misfolding
   KLMA 30705 folding => KLMA 30705 misfolding  (cytoplasm)

13070. KLMA_30705 Misfolding
   KLMA 30705 misfolding => KLMA 30705 subunit  (cytoplasm)

13071. r_KLMA_30705_subunit_degradation
   497 ATP + 497 H2O + KLMA 30705 subunit => 497 H+ + 497 ADP + 497 phosphate + 18 L-glycine + 30 L-serine + 22 L-glutamate + 11 L-glutamine + 26 L-aspartate + 22 L-alanine + 20 L-asparagine + 21 L-arginine + 17 L-threonine + 14 L-cysteine + 5 L-tryptophan + 6 L-methionine + 35 L-leucine + 24 L-valine + 29 L-isoleucine + 33 L-lysine + 13 L-proline + 7 L-histidine + 18 L-phenylalanine + 13 L-tyrosine  (cytoplasm)

13072. KLMA_30709 folding into c
   KLMA 30709 peptide => KLMA 30709 folding  (cytoplasm)

13073. KLMA_30709 Misfolding
   KLMA 30709 folding => KLMA 30709 misfolding  (cytoplasm)

13074. KLMA_30709 Misfolding
   KLMA 30709 misfolding => KLMA 30709 subunit  (cytoplasm)

13075. r_KLMA_30709_subunit_degradation
   917 ATP + 917 H2O + KLMA 30709 subunit => 917 H+ + 917 ADP + 917 phosphate + 36 L-glycine + 34 L-serine + 57 L-glutamate + 18 L-glutamine + 49 L-aspartate + 48 L-alanine + 37 L-asparagine + 35 L-arginine + 34 L-threonine + 6 L-cysteine + 12 L-tryptophan + 13 L-methionine + 64 L-leucine + 49 L-valine + 47 L-isoleucine + 67 L-lysine + 30 L-proline + 16 L-histidine + 29 L-phenylalanine + 26 L-tyrosine  (cytoplasm)

13076. KLMA_30719 folding into c
   KLMA 30719 peptide => KLMA 30719 folding  (cytoplasm)

13077. KLMA_30719 Misfolding
   KLMA 30719 folding => KLMA 30719 misfolding  (cytoplasm)

13078. KLMA_30719 Misfolding
   KLMA 30719 misfolding => KLMA 30719 subunit  (cytoplasm)

13079. r_KLMA_30719_subunit_degradation
   705 ATP + 705 H2O + KLMA 30719 subunit => 705 H+ + 705 ADP + 705 phosphate + 37 L-glycine + 38 L-serine + 43 L-glutamate + 11 L-glutamine + 24 L-aspartate + 45 L-alanine + 27 L-asparagine + 24 L-arginine + 39 L-threonine + 10 L-cysteine + 9 L-tryptophan + 15 L-methionine + 42 L-leucine + 30 L-valine + 34 L-isoleucine + 30 L-lysine + 30 L-proline + 15 L-histidine + 19 L-phenylalanine + 22 L-tyrosine  (cytoplasm)

13080. KLMA_30726 folding into c
   KLMA 30726 peptide => KLMA 30726 folding  (cytoplasm)

13081. KLMA_30726 Misfolding
   KLMA 30726 folding => KLMA 30726 misfolding  (cytoplasm)

13082. KLMA_30726 Misfolding
   KLMA 30726 misfolding => KLMA 30726 subunit  (cytoplasm)

13083. r_KLMA_30726_subunit_degradation
   275 ATP + 275 H2O + KLMA 30726 subunit => 275 H+ + 275 ADP + 275 phosphate + 11 L-glycine + 17 L-serine + 14 L-glutamate + 8 L-glutamine + 9 L-aspartate + 15 L-alanine + 15 L-asparagine + 8 L-arginine + 11 L-threonine + 6 L-cysteine + 2 L-tryptophan + 2 L-methionine + 19 L-leucine + 19 L-valine + 20 L-isoleucine + 10 L-lysine + 6 L-proline + 3 L-histidine + 13 L-phenylalanine + 5 L-tyrosine  (cytoplasm)

13084. KLMA_30728_Post_translation_PSTA_sec_RAC_complex
   KLMA 30728 peptide => KLMA 30728 translocate 1  (cytoplasm)

13085. KLMA_30728_Post_translation_PSTA_sec_Ssa1_Ydj1_Snl1_complex
   ATP + H2O + KLMA 30728 translocate 1 => H+ + ADP + phosphate + KLMA 30728 translocate 2  (cytoplasm)

13086. KLMA_30728_Post_translation_PSTA_sec_SEC61SEC63C_complex
   KLMA 30728 translocate 2 => KLMA 30728 translocate 3  (cytoplasm)

13087. KLMA_40003 signal peptide recognition
   KLMA 40003 peptide => KLMA 40003 translocate 1  (cytoplasm)

13088. KLMA_40003 signal peptide recognition
   KLMA 40003 translocate 1 => KLMA 40003 translocate 2  (cytoplasm)

13089. Biding of KLMA_40003-SRPC-SRC to the translocator SEC61C SRCPC and SRC dissociation
   2 H2O + 2 GTP + KLMA 40003 translocate 2 => H+ + 2 phosphate + 2 GDP + KLMA 40003 translocate 3  (cytoplasm)

13090. Biding of KLMA_40003-SRPC-SRC to the translocator SEC61C alternative SRCPC and SRC dissociation
   2 H2O + 2 GTP + KLMA 40003 translocate 2 => H+ + 2 phosphate + 2 GDP + KLMA 40003 translocate 3  (cytoplasm)

13091. KLMA_40006_Post_translation_PSTA_sec_RAC_complex
   KLMA 40006 peptide => KLMA 40006 translocate 1  (cytoplasm)

13092. KLMA_40006_Post_translation_PSTA_sec_Ssa1_Ydj1_Snl1_complex
   ATP + H2O + KLMA 40006 translocate 1 => H+ + ADP + phosphate + KLMA 40006 translocate 2  (cytoplasm)

13093. KLMA_40006_Post_translation_PSTA_sec_SEC61SEC63C_complex
   KLMA 40006 translocate 2 => KLMA 40006 translocate 3  (cytoplasm)

13094. KLMA_40007 folding into c
   KLMA 40007 peptide => KLMA 40007 folding  (cytoplasm)

13095. KLMA_40007 Misfolding
   KLMA 40007 folding => KLMA 40007 misfolding  (cytoplasm)

13096. KLMA_40007 Misfolding
   KLMA 40007 misfolding => KLMA 40007 subunit  (cytoplasm)

13097. r_KLMA_40007_subunit_degradation
   1671 ATP + 1671 H2O + KLMA 40007 subunit => 1671 H+ + 1671 ADP + 1671 phosphate + 117 L-glycine + 104 L-serine + 80 L-glutamate + 33 L-glutamine + 80 L-aspartate + 74 L-alanine + 65 L-asparagine + 56 L-arginine + 87 L-threonine + 18 L-cysteine + 5 L-tryptophan + 28 L-methionine + 112 L-leucine + 84 L-valine + 101 L-isoleucine + 77 L-lysine + 58 L-proline + 24 L-histidine + 55 L-phenylalanine + 29 L-tyrosine  (cytoplasm)

13098. KLMA_40009 signal peptide recognition
   KLMA 40009 peptide => KLMA 40009 translocate 1  (cytoplasm)

13099. KLMA_40009 signal peptide recognition
   KLMA 40009 translocate 1 => KLMA 40009 translocate 2  (cytoplasm)

13100. Biding of KLMA_40009-SRPC-SRC to the translocator SEC61C SRCPC and SRC dissociation
   2 H2O + 2 GTP + KLMA 40009 translocate 2 => H+ + 2 phosphate + 2 GDP + KLMA 40009 translocate 3  (cytoplasm)

13101. Biding of KLMA_40009-SRPC-SRC to the translocator SEC61C alternative SRCPC and SRC dissociation
   2 H2O + 2 GTP + KLMA 40009 translocate 2 => H+ + 2 phosphate + 2 GDP + KLMA 40009 translocate 3  (cytoplasm)

13102. KLMA_40016 folding into c
   KLMA 40016 peptide => KLMA 40016 folding  (cytoplasm)

13103. KLMA_40016 Misfolding
   KLMA 40016 folding => KLMA 40016 misfolding  (cytoplasm)

13104. KLMA_40016 Misfolding
   KLMA 40016 misfolding => KLMA 40016 subunit  (cytoplasm)

13105. r_KLMA_40016_subunit_degradation
   578 ATP + 578 H2O + KLMA 40016 subunit => 578 H+ + 578 ADP + 578 phosphate + 32 L-glycine + 39 L-serine + 29 L-glutamate + 9 L-glutamine + 31 L-aspartate + 40 L-alanine + 10 L-asparagine + 14 L-arginine + 23 L-threonine + 4 L-cysteine + 6 L-tryptophan + 10 L-methionine + 45 L-leucine + 32 L-valine + 28 L-isoleucine + 35 L-lysine + 21 L-proline + 6 L-histidine + 11 L-phenylalanine + 21 L-tyrosine  (cytoplasm)

13106. KLMA_40018 folding into c
   KLMA 40018 peptide => KLMA 40018 folding  (cytoplasm)

13107. KLMA_40018 Misfolding
   KLMA 40018 folding => KLMA 40018 misfolding  (cytoplasm)

13108. KLMA_40018 Misfolding
   KLMA 40018 misfolding => KLMA 40018 subunit  (cytoplasm)

13109. r_KLMA_40018_subunit_degradation
   1684 ATP + 1684 H2O + KLMA 40018 subunit => 1684 H+ + 1684 ADP + 1684 phosphate + 115 L-glycine + 99 L-serine + 81 L-glutamate + 43 L-glutamine + 84 L-aspartate + 81 L-alanine + 65 L-asparagine + 60 L-arginine + 82 L-threonine + 17 L-cysteine + 6 L-tryptophan + 26 L-methionine + 105 L-leucine + 91 L-valine + 101 L-isoleucine + 66 L-lysine + 60 L-proline + 31 L-histidine + 57 L-phenylalanine + 27 L-tyrosine  (cytoplasm)

13110. KLMA_40019 signal peptide recognition
   KLMA 40019 peptide => KLMA 40019 translocate 1  (cytoplasm)

13111. KLMA_40019 signal peptide recognition
   KLMA 40019 translocate 1 => KLMA 40019 translocate 2  (cytoplasm)

13112. Biding of KLMA_40019-SRPC-SRC to the translocator SEC61C SRCPC and SRC dissociation
   2 H2O + 2 GTP + KLMA 40019 translocate 2 => H+ + 2 phosphate + 2 GDP + KLMA 40019 translocate 3  (cytoplasm)

13113. Biding of KLMA_40019-SRPC-SRC to the translocator SEC61C alternative SRCPC and SRC dissociation
   2 H2O + 2 GTP + KLMA 40019 translocate 2 => H+ + 2 phosphate + 2 GDP + KLMA 40019 translocate 3  (cytoplasm)

13114. KLMA_40026 folding into c
   KLMA 40026 peptide => KLMA 40026 folding  (cytoplasm)

13115. KLMA_40026 Misfolding
   KLMA 40026 folding => KLMA 40026 misfolding  (cytoplasm)

13116. KLMA_40026 Misfolding
   KLMA 40026 misfolding => KLMA 40026 subunit  (cytoplasm)

13117. r_KLMA_40026_subunit_degradation
   456 ATP + 456 H2O + KLMA 40026 subunit => 456 H+ + 456 ADP + 456 phosphate + 24 L-glycine + 20 L-serine + 17 L-glutamate + 15 L-glutamine + 21 L-aspartate + 32 L-alanine + 16 L-asparagine + 12 L-arginine + 19 L-threonine + 2 L-cysteine + 5 L-tryptophan + 7 L-methionine + 30 L-leucine + 26 L-valine + 24 L-isoleucine + 23 L-lysine + 20 L-proline + 13 L-histidine + 17 L-phenylalanine + 9 L-tyrosine  (cytoplasm)

13118. KLMA_40044 folding into c
   KLMA 40044 peptide => KLMA 40044 folding  (cytoplasm)

13119. KLMA_40044 Misfolding
   KLMA 40044 folding => KLMA 40044 misfolding  (cytoplasm)

13120. KLMA_40044 Misfolding
   KLMA 40044 misfolding => KLMA 40044 subunit  (cytoplasm)

13121. r_KLMA_40044_subunit_degradation
   431 ATP + 431 H2O + KLMA 40044 subunit => 431 H+ + 431 ADP + 431 phosphate + 26 L-glycine + 17 L-serine + 20 L-glutamate + 16 L-glutamine + 29 L-aspartate + 14 L-alanine + 11 L-asparagine + 21 L-arginine + 20 L-threonine + 10 L-cysteine + 5 L-tryptophan + 8 L-methionine + 21 L-leucine + 29 L-valine + 18 L-isoleucine + 19 L-lysine + 12 L-proline + 16 L-histidine + 9 L-phenylalanine + 12 L-tyrosine  (cytoplasm)

13122. KLMA_40046 folding into c
   KLMA 40046 peptide => KLMA 40046 folding  (cytoplasm)

13123. KLMA_40046 Misfolding
   KLMA 40046 folding => KLMA 40046 misfolding  (cytoplasm)

13124. KLMA_40046 Misfolding
   KLMA 40046 misfolding => KLMA 40046 subunit  (cytoplasm)

13125. r_KLMA_40046_subunit_degradation
   618 ATP + 618 H2O + KLMA 40046 subunit => 618 H+ + 618 ADP + 618 phosphate + 31 L-glycine + 47 L-serine + 29 L-glutamate + 16 L-glutamine + 28 L-aspartate + 35 L-alanine + 27 L-asparagine + 23 L-arginine + 22 L-threonine + 4 L-cysteine + 3 L-tryptophan + 15 L-methionine + 35 L-leucine + 32 L-valine + 32 L-isoleucine + 27 L-lysine + 29 L-proline + 15 L-histidine + 11 L-phenylalanine + 16 L-tyrosine  (cytoplasm)

13126. KLMA_40053 folding into c
   KLMA 40053 peptide => KLMA 40053 folding  (cytoplasm)

13127. KLMA_40053 Misfolding
   KLMA 40053 folding => KLMA 40053 misfolding  (cytoplasm)

13128. KLMA_40053 Misfolding
   KLMA 40053 misfolding => KLMA 40053 subunit  (cytoplasm)

13129. r_KLMA_40053_subunit_degradation
   751 ATP + 751 H2O + KLMA 40053 subunit => 751 H+ + 751 ADP + 751 phosphate + 28 L-glycine + 48 L-serine + 30 L-glutamate + 25 L-glutamine + 35 L-aspartate + 26 L-alanine + 32 L-asparagine + 28 L-arginine + 33 L-threonine + 10 L-cysteine + 7 L-tryptophan + 11 L-methionine + 67 L-leucine + 34 L-valine + 51 L-isoleucine + 23 L-lysine + 28 L-proline + 11 L-histidine + 26 L-phenylalanine + 26 L-tyrosine  (cytoplasm)

13130. KLMA_40055 folding into c
   KLMA 40055 peptide => KLMA 40055 folding  (cytoplasm)

13131. KLMA_40055 Misfolding
   KLMA 40055 folding => KLMA 40055 misfolding  (cytoplasm)

13132. KLMA_40055 Misfolding
   KLMA 40055 misfolding => KLMA 40055 subunit  (cytoplasm)

13133. r_KLMA_40055_subunit_degradation
   439 ATP + 439 H2O + KLMA 40055 subunit => 439 H+ + 439 ADP + 439 phosphate + 28 L-glycine + 27 L-serine + 17 L-glutamate + 10 L-glutamine + 19 L-aspartate + 23 L-alanine + 8 L-asparagine + 13 L-arginine + 14 L-threonine + 2 L-cysteine + 2 L-tryptophan + 7 L-methionine + 40 L-leucine + 34 L-valine + 22 L-isoleucine + 28 L-lysine + 16 L-proline + 9 L-histidine + 12 L-phenylalanine + 8 L-tyrosine  (cytoplasm)

13134. KLMA_40070 signal peptide recognition
   KLMA 40070 peptide => KLMA 40070 translocate 1  (cytoplasm)

13135. KLMA_40070 signal peptide recognition
   KLMA 40070 translocate 1 => KLMA 40070 translocate 2  (cytoplasm)

13136. Biding of KLMA_40070-SRPC-SRC to the translocator SEC61C SRCPC and SRC dissociation
   2 H2O + 2 GTP + KLMA 40070 translocate 2 => H+ + 2 phosphate + 2 GDP + KLMA 40070 translocate 3  (cytoplasm)

13137. Biding of KLMA_40070-SRPC-SRC to the translocator SEC61C alternative SRCPC and SRC dissociation
   2 H2O + 2 GTP + KLMA 40070 translocate 2 => H+ + 2 phosphate + 2 GDP + KLMA 40070 translocate 3  (cytoplasm)

13138. KLMA_40081 folding into c
   KLMA 40081 peptide => KLMA 40081 folding  (cytoplasm)

13139. KLMA_40081 Misfolding
   KLMA 40081 folding => KLMA 40081 misfolding  (cytoplasm)

13140. KLMA_40081 Misfolding
   KLMA 40081 misfolding => KLMA 40081 subunit  (cytoplasm)

13141. r_KLMA_40081_subunit_degradation
   767 ATP + 767 H2O + KLMA 40081 subunit => 767 H+ + 767 ADP + 767 phosphate + 34 L-glycine + 41 L-serine + 35 L-glutamate + 20 L-glutamine + 38 L-aspartate + 63 L-alanine + 25 L-asparagine + 28 L-arginine + 26 L-threonine + 6 L-cysteine + 6 L-tryptophan + 8 L-methionine + 55 L-leucine + 46 L-valine + 33 L-isoleucine + 43 L-lysine + 31 L-proline + 12 L-histidine + 22 L-phenylalanine + 19 L-tyrosine  (cytoplasm)

13142. KLMA_40084 signal peptide recognition
   KLMA 40084 peptide => KLMA 40084 translocate 1  (cytoplasm)

13143. KLMA_40084 signal peptide recognition
   KLMA 40084 translocate 1 => KLMA 40084 translocate 2  (cytoplasm)

13144. Biding of KLMA_40084-SRPC-SRC to the translocator SEC61C SRCPC and SRC dissociation
   2 H2O + 2 GTP + KLMA 40084 translocate 2 => H+ + 2 phosphate + 2 GDP + KLMA 40084 translocate 3  (cytoplasm)

13145. Biding of KLMA_40084-SRPC-SRC to the translocator SEC61C alternative SRCPC and SRC dissociation
   2 H2O + 2 GTP + KLMA 40084 translocate 2 => H+ + 2 phosphate + 2 GDP + KLMA 40084 translocate 3  (cytoplasm)

13146. KLMA_40087 signal peptide recognition
   KLMA 40087 peptide => KLMA 40087 translocate 1  (cytoplasm)

13147. KLMA_40087 signal peptide recognition
   KLMA 40087 translocate 1 => KLMA 40087 translocate 2  (cytoplasm)

13148. Biding of KLMA_40087-SRPC-SRC to the translocator SEC61C SRCPC and SRC dissociation
   2 H2O + 2 GTP + KLMA 40087 translocate 2 => H+ + 2 phosphate + 2 GDP + KLMA 40087 translocate 3  (cytoplasm)

13149. Biding of KLMA_40087-SRPC-SRC to the translocator SEC61C alternative SRCPC and SRC dissociation
   2 H2O + 2 GTP + KLMA 40087 translocate 2 => H+ + 2 phosphate + 2 GDP + KLMA 40087 translocate 3  (cytoplasm)

13150. KLMA_40090 folding into c
   KLMA 40090 peptide => KLMA 40090 folding  (cytoplasm)

13151. KLMA_40090 Misfolding
   KLMA 40090 folding => KLMA 40090 misfolding  (cytoplasm)

13152. KLMA_40090 Misfolding
   KLMA 40090 misfolding => KLMA 40090 subunit  (cytoplasm)

13153. r_KLMA_40090_subunit_degradation
   296 ATP + 296 H2O + KLMA 40090 subunit => 296 H+ + 296 ADP + 296 phosphate + 19 L-glycine + 16 L-serine + 11 L-glutamate + 11 L-glutamine + 11 L-aspartate + 19 L-alanine + 11 L-asparagine + 6 L-arginine + 10 L-threonine + 3 L-tryptophan + 8 L-methionine + 21 L-leucine + 15 L-valine + 11 L-isoleucine + 11 L-lysine + 15 L-proline + 9 L-histidine + 17 L-phenylalanine + 5 L-tyrosine  (cytoplasm)

13154. KLMA_40096_Post_translation_PSTA_sec_RAC_complex
   KLMA 40096 peptide => KLMA 40096 translocate 1  (cytoplasm)

13155. KLMA_40096_Post_translation_PSTA_sec_Ssa1_Ydj1_Snl1_complex
   ATP + H2O + KLMA 40096 translocate 1 => H+ + ADP + phosphate + KLMA 40096 translocate 2  (cytoplasm)

13156. KLMA_40096_Post_translation_PSTA_sec_SEC61SEC63C_complex
   KLMA 40096 translocate 2 => KLMA 40096 translocate 3  (cytoplasm)

13157. KLMA_40102 folding into c
   KLMA 40102 peptide => KLMA 40102 folding  (cytoplasm)

13158. KLMA_40102 Misfolding
   KLMA 40102 folding => KLMA 40102 misfolding  (cytoplasm)

13159. KLMA_40102 Misfolding
   KLMA 40102 misfolding => KLMA 40102 subunit  (cytoplasm)

13160. r_KLMA_40102_subunit_degradation
   452 ATP + 452 H2O + KLMA 40102 subunit => 452 H+ + 452 ADP + 452 phosphate + 37 L-glycine + 22 L-serine + 20 L-glutamate + 10 L-glutamine + 20 L-aspartate + 35 L-alanine + 13 L-asparagine + 8 L-arginine + 16 L-threonine + 8 L-cysteine + 5 L-tryptophan + 7 L-methionine + 26 L-leucine + 33 L-valine + 24 L-isoleucine + 25 L-lysine + 13 L-proline + 6 L-histidine + 8 L-phenylalanine + 13 L-tyrosine  (cytoplasm)

13161. KLMA_40103_Post_translation_PSTA_sec_RAC_complex
   KLMA 40103 peptide => KLMA 40103 translocate 1  (cytoplasm)

13162. KLMA_40103_Post_translation_PSTA_sec_Ssa1_Ydj1_Snl1_complex
   ATP + H2O + KLMA 40103 translocate 1 => H+ + ADP + phosphate + KLMA 40103 translocate 2  (cytoplasm)

13163. KLMA_40103_Post_translation_PSTA_sec_SEC61SEC63C_complex
   KLMA 40103 translocate 2 => KLMA 40103 translocate 3  (cytoplasm)

13164. KLMA_40105 folding into c
   KLMA 40105 peptide => KLMA 40105 folding  (cytoplasm)

13165. KLMA_40105 Misfolding
   KLMA 40105 folding => KLMA 40105 misfolding  (cytoplasm)

13166. KLMA_40105 Misfolding
   KLMA 40105 misfolding => KLMA 40105 subunit  (cytoplasm)

13167. r_KLMA_40105_subunit_degradation
   635 ATP + 635 H2O + KLMA 40105 subunit => 635 H+ + 635 ADP + 635 phosphate + 39 L-glycine + 46 L-serine + 17 L-glutamate + 29 L-glutamine + 40 L-aspartate + 27 L-alanine + 31 L-asparagine + 15 L-arginine + 22 L-threonine + 4 L-cysteine + 18 L-tryptophan + 9 L-methionine + 27 L-leucine + 39 L-valine + 22 L-isoleucine + 31 L-lysine + 17 L-proline + 10 L-histidine + 26 L-phenylalanine + 21 L-tyrosine  (cytoplasm)

13168. KLMA_40107 folding into c
   KLMA 40107 peptide => KLMA 40107 folding  (cytoplasm)

13169. KLMA_40107 Misfolding
   KLMA 40107 folding => KLMA 40107 misfolding  (cytoplasm)

13170. KLMA_40107 Misfolding
   KLMA 40107 misfolding => KLMA 40107 subunit  (cytoplasm)

13171. r_KLMA_40107_subunit_degradation
   483 ATP + 483 H2O + KLMA 40107 subunit => 483 H+ + 483 ADP + 483 phosphate + 33 L-glycine + 22 L-serine + 21 L-glutamate + 15 L-glutamine + 31 L-aspartate + 26 L-alanine + 15 L-asparagine + 23 L-arginine + 18 L-threonine + 7 L-cysteine + 3 L-tryptophan + 8 L-methionine + 35 L-leucine + 21 L-valine + 30 L-isoleucine + 25 L-lysine + 15 L-proline + 6 L-histidine + 10 L-phenylalanine + 9 L-tyrosine  (cytoplasm)

13172. KLMA_40111_Post_translation_PSTA_sec_RAC_complex
   KLMA 40111 peptide => KLMA 40111 translocate 1  (cytoplasm)

13173. KLMA_40111_Post_translation_PSTA_sec_Ssa1_Ydj1_Snl1_complex
   ATP + H2O + KLMA 40111 translocate 1 => H+ + ADP + phosphate + KLMA 40111 translocate 2  (cytoplasm)

13174. KLMA_40111_Post_translation_PSTA_sec_SEC61SEC63C_complex
   KLMA 40111 translocate 2 => KLMA 40111 translocate 3  (cytoplasm)

13175. KLMA_40115 folding into c
   KLMA 40115 peptide => KLMA 40115 folding  (cytoplasm)

13176. KLMA_40115 Misfolding
   KLMA 40115 folding => KLMA 40115 misfolding  (cytoplasm)

13177. KLMA_40115 Misfolding
   KLMA 40115 misfolding => KLMA 40115 subunit  (cytoplasm)

13178. r_KLMA_40115_subunit_degradation
   419 ATP + 419 H2O + KLMA 40115 subunit => 419 H+ + 419 ADP + 419 phosphate + 25 L-glycine + 14 L-serine + 24 L-glutamate + 10 L-glutamine + 24 L-aspartate + 14 L-alanine + 12 L-asparagine + 21 L-arginine + 23 L-threonine + 3 L-cysteine + 7 L-tryptophan + 11 L-methionine + 28 L-leucine + 18 L-valine + 14 L-isoleucine + 18 L-lysine + 20 L-proline + 12 L-histidine + 15 L-phenylalanine + 11 L-tyrosine  (cytoplasm)

13179. KLMA_40122 folding into c
   KLMA 40122 peptide => KLMA 40122 folding  (cytoplasm)

13180. KLMA_40122 Misfolding
   KLMA 40122 folding => KLMA 40122 misfolding  (cytoplasm)

13181. KLMA_40122 Misfolding
   KLMA 40122 misfolding => KLMA 40122 subunit  (cytoplasm)

13182. r_KLMA_40122_subunit_degradation
   845 ATP + 845 H2O + KLMA 40122 subunit => 845 H+ + 845 ADP + 845 phosphate + 34 L-glycine + 30 L-serine + 60 L-glutamate + 24 L-glutamine + 39 L-aspartate + 39 L-alanine + 27 L-asparagine + 37 L-arginine + 36 L-threonine + 8 L-cysteine + 2 L-tryptophan + 25 L-methionine + 55 L-leucine + 37 L-valine + 37 L-isoleucine + 54 L-lysine + 36 L-proline + 17 L-histidine + 34 L-phenylalanine + 20 L-tyrosine  (cytoplasm)

13183. KLMA_40123_Post_translation_PSTA_sec_RAC_complex
   KLMA 40123 peptide => KLMA 40123 translocate 1  (cytoplasm)

13184. KLMA_40123_Post_translation_PSTA_sec_Ssa1_Ydj1_Snl1_complex
   ATP + H2O + KLMA 40123 translocate 1 => H+ + ADP + phosphate + KLMA 40123 translocate 2  (cytoplasm)

13185. KLMA_40123_Post_translation_PSTA_sec_SEC61SEC63C_complex
   KLMA 40123 translocate 2 => KLMA 40123 translocate 3  (cytoplasm)

13186. KLMA_40124 folding into c
   KLMA 40124 peptide => KLMA 40124 folding  (cytoplasm)

13187. KLMA_40124 Misfolding
   KLMA 40124 folding => KLMA 40124 misfolding  (cytoplasm)

13188. KLMA_40124 Misfolding
   KLMA 40124 misfolding => KLMA 40124 subunit  (cytoplasm)

13189. r_KLMA_40124_subunit_degradation
   458 ATP + 458 H2O + KLMA 40124 subunit => 458 H+ + 458 ADP + 458 phosphate + 19 L-glycine + 24 L-serine + 27 L-glutamate + 17 L-glutamine + 20 L-aspartate + 16 L-alanine + 20 L-asparagine + 26 L-arginine + 28 L-threonine + 7 L-cysteine + 4 L-tryptophan + 10 L-methionine + 25 L-leucine + 20 L-valine + 18 L-isoleucine + 22 L-lysine + 14 L-proline + 11 L-histidine + 16 L-phenylalanine + 10 L-tyrosine  (cytoplasm)

13190. KLMA_40125 folding into c
   KLMA 40125 peptide => KLMA 40125 folding  (cytoplasm)

13191. KLMA_40125 Misfolding
   KLMA 40125 folding => KLMA 40125 misfolding  (cytoplasm)

13192. KLMA_40125 Misfolding
   KLMA 40125 misfolding => KLMA 40125 subunit  (cytoplasm)

13193. r_KLMA_40125_subunit_degradation
   322 ATP + 322 H2O + KLMA 40125 subunit => 322 H+ + 322 ADP + 322 phosphate + 18 L-glycine + 15 L-serine + 17 L-glutamate + 9 L-glutamine + 15 L-aspartate + 28 L-alanine + 12 L-asparagine + 8 L-arginine + 13 L-threonine + L-cysteine + 3 L-tryptophan + 3 L-methionine + 17 L-leucine + 26 L-valine + 17 L-isoleucine + 21 L-lysine + 5 L-proline + 5 L-histidine + 11 L-phenylalanine + 5 L-tyrosine  (cytoplasm)

13194. KLMA_40126 signal peptide recognition
   KLMA 40126 peptide => KLMA 40126 translocate 1  (cytoplasm)

13195. KLMA_40126 signal peptide recognition
   KLMA 40126 translocate 1 => KLMA 40126 translocate 2  (cytoplasm)

13196. Biding of KLMA_40126-SRPC-SRC to the translocator SEC61C SRCPC and SRC dissociation
   2 H2O + 2 GTP + KLMA 40126 translocate 2 => H+ + 2 phosphate + 2 GDP + KLMA 40126 translocate 3  (cytoplasm)